One subsystem of AGORA2 Bifidobacterium breve CECT 7263, a genome-scale metabolic model of Bifidobacterium breve CECT 7263, version 2.01: 170 reactions and 112 genes.

reaction | equation | compartment | EC | gene rule | PMID
Demand for ATP, Cytosolic | ATP + H2O → ADP + H+ + phosphate | cytosol | - | - | -
DNA replication | → DNA replication | cytosol | - | CECT7263_RS01955 and CECT7263_RS01495 and (WP_003831295.1 or CECT7263_RS08080) and unknown genes and CECT7263_RS06250 and (CECT7263_RS01475 or WP_003827873.1) and CECT7263_RS03405 and (CECT7263_RS04870 or WP_003831958.1) and unknown gene and CECT7263_RS04360 and CECT7263_RS08070 and CECT7263_RS00240 and CECT7263_RS01045 and CECT7263_RS01480 and CECT7263_RS06220 and unknown gene and CECT7263_RS04355 and CECT7263_RS08140 and CECT7263_RS04450 and CECT7263_RS01500 and (CECT7263_RS05100 or WP_003832195.1 or WP_003828112.1 or CECT7263_RS07795 or CECT7263_RS04130) and CECT7263_RS05945 | -
Protein biosynthesis | → Protein biosynthesis | cytosol | - | CECT7263_RS08195 and CECT7263_RS03635 and CECT7263_RS07040 and CECT7263_RS01025 and CECT7263_RS02140 and CECT7263_RS07740 and CECT7263_RS06640 and CECT7263_RS06380 and CECT7263_RS0108745 and CECT7263_RS07785 and (WP_003832943.1 or CECT7263_RS01965) and CECT7263_RS07050 and CECT7263_RS06985 and CECT7263_RS06860 and CECT7263_RS08200 and CECT7263_RS07000 and CECT7263_RS02040 and unknown gene and CECT7263_RS07045 and CECT7263_RS0109585 and CECT7263_RS07075 and CECT7263_RS07010 and CECT7263_RS04380 and CECT7263_RS0109200 and CECT7263_RS07410 and CECT7263_RS06950 and CECT7263_RS05515 and CECT7263_RS0108680 and (WP_003832765.1 or CECT7263_RS02445) and CECT7263_RS05135 and CECT7263_RS07070 and CECT7263_RS07295 and CECT7263_RS07020 and CECT7263_RS05195 and CECT7263_RS02765 and CECT7263_RS07990 and CECT7263_RS06730 and CECT7263_RS06865 and CECT7263_RS06960 and CECT7263_RS07055 and CECT7263_RS0108790 and CECT7263_RS07680 and CECT7263_RS07735 and CECT7263_RS06990 and CECT7263_RS07150 and CECT7263_RS07015 and CECT7263_RS07145 and CECT7263_RS07080 and unknown gene and CECT7263_RS06780 and unknown gene and CECT7263_RS05960 and CECT7263_RS07790 and CECT7263_RS0108755 and CECT7263_RS05850 and CECT7263_RS00975 and CECT7263_RS03945 and CECT7263_RS07085 and CECT7263_RS07800 and CECT7263_RS07025 and CECT7263_RS07030 and CECT7263_RS01230 and unknown gene and CECT7263_RS02760 and CECT7263_RS05155 and CECT7263_RS06995 and CECT7263_RS00485 and CECT7263_RS07300 and CECT7263_RS07065 and CECT7263_RS07060 and unknown gene and CECT7263_RS08295 and CECT7263_RS02530 and CECT7263_RS00815 and CECT7263_RS07005 and CECT7263_RS07035 and CECT7263_RS06965 | -
RNA transcription | → RNA transcription | cytosol | - | (WP_019727627.1 or CECT7263_RS01505) and CECT7263_RS06625 and (WP_003828257.1 or CECT7263_RS05190) and unknown gene and CECT7263_RS06955 and CECT7263_RS02710 and CECT7263_RS06255 and CECT7263_RS02705 and CECT7263_RS06920 and unknown gene and CECT7263_RS01555 and unknown gene and CECT7263_RS0109390 | -
Boundary reactions, cytosol, leaves the system: 4-Hydroxy-benzyl alcohol; 5-deoxyribose; 5-Methylthio-D-ribose; glycolaldehyde; Sodium; teichuronic acid (GlcA + GalNac, 45 repeating unit); [ThiS protein].
Boundary reactions, cytosol, both ways: 4,5-dihydroxy-2,3-pentanedione; Produced biomass; Peptidoglycan polymer (n-1 subunits); 5,6-Dimethylbenzimidazole; Thiocarboxy-[ThiS protein].
Boundary reactions, extracellular space, both ways: (S)-propane-1,2-diol; 4-Aminobenzoate; 4-Amino-5-hydroxymethyl-2-methylpyrimidine; 5-Methyltetrahydrofolate; 7-Aminoclonazepam; chenodeoxycholate; lithocholate; taurolithocholate; Glycodeoxycholic Acid; Acetate; Acetaldehyde; N-acetyl-D-glucosamine; Adenine; Adenosylcobalamin; L-alanine; L-alanyl-L-aspartate; L-alanyl-L-glutamine; L-alanyl-L-glutamate; L-alanylglycine; L-alanyl-L-histidine; L-alanyl-L-leucine; L-alanyl-L-threonine; Amylopectin, 900 repeat units; amylose (n=300 repeat units, alpha-1,4-glc); 7-Amino Nitrozepam; L-arabinose; Arbutin; L-arginine; L-aspartate; Biotin; calcium(2+); Cob(I)alamin; Cadmium; Cellotetrose; L-cysteinylglycine; Chloramphenicol; Cholate; Chloride; Carbon dioxide; Co2+; Cu2+; L-cysteine; Clonazepam; deoxycholic acid; Dextrin; glycochenodeoxycholate; 1,4-Dihydroxy-2-naphthoate; 2-deoxy-D-ribose; Ethanol; Fe3+; Folate; Formate; D-Fructose; L-fucose; Fumarate; D-Galactose; Galactan (ECMDB21653); D-Galactosamine; galactitol; D-Glucosamine; glycocholate; D-glucose; L-glutamate; Glycine; Glycyl-L-asparagine; Glycyl-L-aspartate; Glycerol; Gly-Cys; Glycyl-L-glutamine; Glycyl-L-glutamate; Glycylleucine; Glycyl-L-methionine; Glycylphenylalanine; Glycylproline; Glycyl-L-tyrosine; proton; Water; Hg2+; L-histidine; Hypoxanthine; L-isoleucine; Isomaltose, Brachiose; potassium; Kestose (2 fru, 1 glc inulin-type fructo-oligosaccharide); Kestopentaose (4 fru, 1 glc inulin-type fructo-oligosaccharide); Kestotetraose (3 fru, 1 glc inulin-type fructo-oligosaccharide); L-lactate; Lactulose; Lactose; L-leucine; linoleate; L-lysine; Maltose; Maltohexaose; maltotriose; D-Mannose; mannotriose (beta-1,4); Melibiose; D-Methionine; L-methionine; L-methionyl-L-alanine; L-methionine-R-sulfoxide; L-Methionine Sulfoxide; magnesium; Mn2+; D-Mannitol; Menaquinone 7; Sodium; Nicotinate; Nitrosochloramphenicol; Ammonium; Nitrazepam, Benzalin, Neozepam; O2; Orotate; Lead; L-phenylalanine; Protoheme; hydrogenphosphate; (R)-Pantothenate; Diphosphate; L-proline; Pyridoxamine; Pyridoxal; Pyridoxine; Raffinose; D-ribose; Riboflavin; Salicin; D-glucitol; L-serine; sulfate; Spermidine; starch, structure 1 (1,6-{7[1,4-Glc], 4[1,4-Glc]}); starch, structure 2 (1,6-{2[1,4-Glc], [1,4-Glc]}); Stachyose; Succinate; Sucrose; Taurine; taurocholate; taurochenodeoxycholate; Taurodeoxycholic acid; 5,6,7,8-Tetrahydrofolate; Thiamin; L-threonine; Trehalose; L-tryptophan; L-tyrosine; uracil; Urea; L-valine.
Boundary reactions, extracellular space, both ways: Xanthine; aldehydo-D-xylose; Xylooligosaccharide, xylotetraose; Zinc.

Genes: CECT7263_RS01955, CECT7263_RS01495, WP_003831295.1, CECT7263_RS08080, CECT7263_RS06250, CECT7263_RS01475, WP_003827873.1, CECT7263_RS03405, CECT7263_RS04870, WP_003831958.1, CECT7263_RS04360, CECT7263_RS08070, CECT7263_RS00240, CECT7263_RS01045, CECT7263_RS01480, CECT7263_RS06220, CECT7263_RS04355, CECT7263_RS08140, CECT7263_RS04450, CECT7263_RS01500, CECT7263_RS05100, WP_003832195.1, WP_003828112.1, CECT7263_RS07795, CECT7263_RS04130, CECT7263_RS05945, CECT7263_RS08195, CECT7263_RS03635, CECT7263_RS07040, CECT7263_RS01025, CECT7263_RS02140, CECT7263_RS07740, CECT7263_RS06640, CECT7263_RS06380, CECT7263_RS0108745, CECT7263_RS07785, WP_003832943.1, CECT7263_RS01965, CECT7263_RS07050, CECT7263_RS06985, CECT7263_RS06860, CECT7263_RS08200, CECT7263_RS07000, CECT7263_RS02040, CECT7263_RS07045, CECT7263_RS0109585, CECT7263_RS07075, CECT7263_RS07010, CECT7263_RS04380, CECT7263_RS0109200, CECT7263_RS07410, CECT7263_RS06950, CECT7263_RS05515, CECT7263_RS0108680, WP_003832765.1, CECT7263_RS02445, CECT7263_RS05135, CECT7263_RS07070, CECT7263_RS07295, CECT7263_RS07020, CECT7263_RS05195, CECT7263_RS02765, CECT7263_RS07990, CECT7263_RS06730, CECT7263_RS06865, CECT7263_RS06960, CECT7263_RS07055, CECT7263_RS0108790, CECT7263_RS07680, CECT7263_RS07735, CECT7263_RS06990, CECT7263_RS07150, CECT7263_RS07015, CECT7263_RS07145, CECT7263_RS07080, CECT7263_RS06780, CECT7263_RS05960, CECT7263_RS07790, CECT7263_RS0108755, CECT7263_RS05850, CECT7263_RS00975, CECT7263_RS03945, CECT7263_RS07085, CECT7263_RS07800, CECT7263_RS07025, CECT7263_RS07030, CECT7263_RS01230, CECT7263_RS02760, CECT7263_RS05155, CECT7263_RS06995, CECT7263_RS00485, CECT7263_RS07300, CECT7263_RS07065, CECT7263_RS07060, CECT7263_RS08295, CECT7263_RS02530, CECT7263_RS00815, CECT7263_RS07005, CECT7263_RS07035, CECT7263_RS06965, WP_019727627.1, CECT7263_RS01505, CECT7263_RS06625, WP_003828257.1, CECT7263_RS05190, CECT7263_RS06955, CECT7263_RS02710, CECT7263_RS06255, CECT7263_RS02705, CECT7263_RS06920, CECT7263_RS01555, CECT7263_RS0109390

Subsystem: Exchange/demand reaction